Pantothenate and CoA biosynthesis in an organism or community that the file does not name
Subsystem of TBepi2754_SEED_model (joshamilton/Hamilton_acI_2017), a genome-scale metabolic model of an organism or community that the file does not name. It holds 9 reactions and 6 genes.
The model file names no subsystems; reactions are grouped by the subsystem or pathway that their identifiers have in BiGG, VMH, KEGG or MetaCyc, so a group may be only a fragment of its pathway.

reaction | equation | compartment | EC | gene rule | PMID
ATP:pantothenate 4'-phosphotransferase | ATP + PAN <=> 4-phosphopantothenate + ADP | cytosol_0 | 2.7.1.33 | TBepi2754_CDS_2553 | -
phosphopantothenate-cysteine ligase | L-Cysteine + 4-phosphopantothenate + CTP => PPi + (R)-4'-Phosphopantothenoyl-L-cysteine + CMP | cytosol_0 | 6.3.2.5 | TBepi2754_CDS_1499 | -
N-[(R)-4'-Phosphopantothenoyl]-L-cysteine carboxy-lyase | H+ + (R)-4'-Phosphopantothenoyl-L-cysteine => CO2 + Phosphopantetheine | cytosol_0 | 4.1.1.36 | TBepi2754_CDS_1499 and TBepi2754_CDS_1499 | -
ATP:pantetheine-4'-phosphate adenylyltransferase | ATP + Phosphopantetheine <=> Dephospho-CoA + PPi | cytosol_0 | 2.7.7.3 | TBepi2754_CDS_2491 | -
ATP:dephospho-CoA 3'-phosphotransferase | Dephospho-CoA + ATP => CoA + ADP | cytosol_0 | 2.7.1.24 | TBepi2754_CDS_1676 | -
4 Phosphopantothenate L cysteine ligase | ATP + L-Cysteine + 4-phosphopantothenate => AMP + PPi + (R)-4'-Phosphopantothenoyl-L-cysteine | cytosol_0 | 6.3.2.5 | TBepi2754_CDS_1499 | -
2,3-Dihydroxy-3-methylbutanoate:NADP+ oxidoreductase (isomerizing) | H+ + ALCTT + NADPH <=> NADP + 2,3-Dihydroxy-isovalerate | cytosol_0 | 1.1.1.86 | TBepi2754_CDS_1409 | -
2,3-Dihydroxy-3-methylbutanoate hydro-lyase | 2,3-Dihydroxy-isovalerate => 3-Methyl-2-oxobutanoate + H2O | cytosol_0 | 4.2.1.9 | TBepi2754_CDS_1412 | -
Pantoate NADP 2 oxidoreductase | NADP + Pantoate <=> H+ + 2-Dehydropantoate + NADPH | cytosol_0 | 1.1.1.169 | TBepi2754_CDS_1409 | -